bin26_SPAdes_re-assembly_contigs.fa_assembly.RAST.mdl (vicru93/Community-scale-metabolic-modelling-in-AD): Fatty acid biosynthesis
Organism: an organism or community that the file does not name
4 reactions and 6 genes.
The model file names no subsystems; reactions are grouped by the subsystem or pathway that their identifiers have in BiGG, VMH, KEGG or MetaCyc, so a group may be only a fragment of its pathway.

- ATP + CoA + Palmitate → PPi + AMP + H+ + Palmitoyl-CoA in the cytosol. Palmitate:CoA ligase (AMP-forming) (EC 6.2.1.3), encoded by bin26_SPAdes_re-assembly_contigs.fa_assembly.RAST.CDS.1232_mRNA and bin26_SPAdes_re-assembly_contigs.fa_assembly.RAST.CDS.2010 and bin26_SPAdes_re-assembly_contigs.fa_assembly.RAST.CDS.1232 and bin26_SPAdes_re-assembly_contigs.fa_assembly.RAST.CDS.2010_mRNA.
- Acetyl-CoA + ACP ⇌ CoA + Acetyl-ACP in the cytosol. acetyl-CoA:[acyl-carrier-protein] S-acetyltransferase (EC 2.3.1.38, 2.3.1.86, 2.3.1.180, 2.3.1.179, 2.3.1.85), encoded by bin26_SPAdes_re-assembly_contigs.fa_assembly.RAST.CDS.993_mRNA and bin26_SPAdes_re-assembly_contigs.fa_assembly.RAST.CDS.993.
- ATP + Acetyl-CoA + H2CO3 → ADP + Phosphate + H+ + Malonyl-CoA in the cytosol. Acetyl-CoA:carbon-dioxide ligase (ADP-forming) (EC 6.4.1.2), no gene assigned.
- H+ + Malonyl-CoA + ACP ⇌ CoA + Malonyl-acyl-carrierprotein- in the cytosol. Malonyl-CoA:[acyl-carrier-protein] S-malonyltransferase (EC 2.3.1.86, 2.3.1.39, 2.3.1.85), encoded by bin26_SPAdes_re-assembly_contigs.fa_assembly.RAST.CDS.993_mRNA and bin26_SPAdes_re-assembly_contigs.fa_assembly.RAST.CDS.993.